Fatty acid elongation in Corynebacterium pseudotuberculosis Cp162
Subsystem of Path2Models BMID000000142446, a genome-scale metabolic model of Corynebacterium pseudotuberculosis Cp162. It holds 7 reactions and 3 genes.
The model assigns no subsystems; reactions are grouped by the KEGG pathway of their KEGG reaction, so a group may be only a fragment of its pathway. Arrows are two-way because the pipeline did not curate directions.

- H2O + trans-hex-2-enoyl-CoA <=> (S)-3-hydroxyhexanoyl-CoA in the intracellular. (S)-Hydroxyhexanoyl-CoA hydro-lyase (EC 4.2.1.-, 4.2.1.17, 4.2.1.74), encoded by Cp162_0610.
- H2O + trans-oct-2-enoyl-CoA <=> (S)-3-hydroxyoctanoyl-CoA in the intracellular. (S)-Hydroxyoctanoyl-CoA hydro-lyase (EC 4.2.1.17, 4.2.1.74), encoded by Cp162_0610.
- H2O + trans-dec-2-enoyl-CoA <=> (S)-3-hydroxydecanoyl-CoA in the intracellular. (S)-Hydroxydecanoyl-CoA hydro-lyase (EC 4.2.1.17, 4.2.1.74), encoded by Cp162_0610.
- H2O + trans-dodec-2-enoyl-CoA(4-) <=> (S)-3-hydroxylauroyl-CoA in the intracellular. (S)-3-Hydroxydodecanoyl-CoA hydro-lyase (EC 4.2.1.17, 4.2.1.74), encoded by Cp162_0610.
- H2O + trans-tetradec-2-enoyl-CoA <=> (S)-3-hydroxytetradecanoyl-CoA in the intracellular. (S)-3-Hydroxytetradecanoyl-CoA hydro-lyase (EC 4.2.1.17, 4.2.1.74), encoded by Cp162_0610.
- H2O + (E)-hexadec-2-enoyl-CoA <=> (S)-3-hydroxypalmitoyl-CoA in the intracellular. (S)-3-Hydroxyhexadecanoyl-CoA hydro-lyase (EC 4.2.1.17, 4.2.1.74), encoded by Cp162_0610.
- H2O + palmitoyl-CoA <=> H(+) + palmitate + CoA in the intracellular. Palmitoyl-CoA hydrolase (EC 3.1.2.2, 3.1.2.22), encoded by Cp162_0253 or Cp162_1510.

Genes: Cp162_0610, Cp162_0253, Cp162_1510